AGORA2 Escherichia coli PA13: Pyruvate metabolism
Organism: Escherichia coli PA13
24 reactions and 35 genes.

1. acetaldehyde dehydrogenase (acetylating), EC 1.2.1.10
   Acetaldehyde + CoA + NAD+ <-> Acetyl-CoA + H+ + NADH  (cytosol)
   Genes: BC07_RS10255 or BC07_RS17190

2. Acetyl-CoA:carbon-dioxide ligase (ADP-forming), EC 6.4.1.2
   Acetyl-CoA + Carboxybiotin-carboxyl-carrier protein -> Holocarboxylase (biotin covalent bound to Lys residue of apoC) + Malonyl-CoA  (cytosol)
   Genes: BC07_RS11055 and BC07_RS23010

3. Pyruvate-flavodoxin oxidoreductase (EC 1.2.7.-), EC 1.2.7.1
   Acetyl-CoA + CO2 + Reduced ferredoxin <-> CoA + Oxidized ferredoxin + H+ + Pyruvate  (cytosol)
   Genes: BC07_RS16330

4. D-Lactate Dehydrogenase, EC 1.1.1.28
   D-lactate + NAD+ <-> H+ + NADH + Pyruvate  (cytosol)
   Genes: BC07_RS16320 or BC07_RS16905

5. pyruvate formate lyase, EC 2.3.1.54
   CoA + Pyruvate -> Acetyl-CoA + Formate  (cytosol)
   Genes: (BC07_RS00095 or BC07_RS12080 or BC07_RS07140) or (BC07_RS12075 or BC07_RS19575 or BC07_RS00090)

6. phosphotransacetylase, EC 2.3.1.8
   Acetyl-CoA + phosphate <-> Acetyl phosphate + CoA  (cytosol)
   Genes: BC07_RS11150

7. acetate kinase, EC 2.7.2.1
   Acetate + ATP <-> Acetyl phosphate + ADP  (cytosol)
   Genes: BC07_RS11155 or BC07_RS07135

8. acylphosphatase (2), EC 3.6.1.7
   Acetyl phosphate + H2O -> Acetate + H+ + phosphate  (cytosol)
   Genes: BC07_RS12395

9. Formate-hydrogen lyase, EC 1.2.1.2, 1.12.1.2
   Formate + H+ -> CO2 + Hydrogen  (cytosol)

10. pyruvate oxidase, EC 1.2.2.2
   H2O + Pyruvate + Ubiquinone-8 -> Acetate + CO2 + Ubiquinol-8  (cytosol)
   Genes: BC07_RS19305

11. 2-Oxogluterate synthase, EC 1.2.4.2, 1.8.1.4, 2.3.1.61
   CO2 + NADH + Succinyl-CoA -> 2-Oxoglutarate + CoA + NAD+  (cytosol)
   Genes: BC07_RS20235 or BC07_RS20230

12. alcohol dehydrogenase (glycerol), EC 1.1.1.1
   D-Glyceraldehyde + H+ + NADH <-> Glycerol + NAD+  (cytosol)
   Genes: BC07_RS22040 or BC07_RS17190 or BC07_RS01440 or BC07_RS04985 or BC07_RS23495

13. Lactaldehyde Dehydrogenase, EC 1.2.1.22
   H2O + (S)-lactaldehyde + NAD+ -> 2 H+ + L-lactate + NADH  (cytosol)
   Genes: BC07_RS04995 or BC07_RS16230

14. L-Lactate dehydrogenase, irreversible
   2 Ferricytochrome c + L-lactate -> 2 Ferrocytochrome C + 2 H+ + Pyruvate  (cytosol)
   Genes: BC07_RS04905

15. L-Lactate dehydrogenase (ubiquinone), EC 1.1.2.3
   L-lactate + Ubiquinone-8 -> Pyruvate + Ubiquinol-8  (cytosol)
   Genes: BC07_RS04905

16. L-Lactate dehydrogenase (menaquinone), EC 1.1.2.3
   L-lactate + Menaquinone 8 -> Menaquinol 8 + Pyruvate  (cytosol)
   Genes: BC07_RS04905

17. Malic Enzyme (NADP), EC 1.1.1.40
   L-malate + NADP+ -> CO2 + NADPH + Pyruvate  (cytosol)
   Genes: BC07_RS10215

18. phosphoenolpyruvate carboxylase, reversible, EC 4.1.1.31
   H+ + Oxaloacetate + phosphate <-> CO2 + H2O + Phosphoenolpyruvate  (cytosol)
   Genes: BC07_RS00070

19. Dihydroxyacetone phosphotransferase, EC 2.7.1.121
   glycerone + Phosphoenolpyruvate -> Dihydroxyacetone phosphate + Pyruvate  (cytosol)
   Genes: BC07_RS17395 or BC07_RS17395 or BC07_RS17395 or BC07_RS17390 or BC07_RS17395 or BC07_RS17385

20. Methylglyoxal Synthase, EC 4.2.3.3
   Dihydroxyacetone phosphate -> methylglyoxal + phosphate  (cytosol)
   Genes: BC07_RS12365

21. Lactoylglutathione Lyase, EC 4.4.1.5
   Reduced glutathione + methylglyoxal -> (R)-S-lactoylglutathionate(1-)  (cytosol)
   Genes: BC07_RS15320

22. Hydroxyacylglutathione Hydrolase, EC 3.1.2.6
   H2O + (R)-S-lactoylglutathionate(1-) -> Reduced glutathione + H+ + D-lactate  (cytosol)
   Genes: BC07_RS22890

23. D-Lactate dehydrogenase irreversible, EC 1.1.2.4, 1.1.2.5
   2 Ferricytochrome c + D-lactate -> 2 Ferrocytochrome C + 2 H+ + Pyruvate  (cytosol)
   Genes: BC07_RS16320 or BC07_RS16905

24. D-lactate dehydrogenase, EC 1.1.2.4
   D-lactate + Ubiquinone-8 -> Pyruvate + Ubiquinol-8  (cytosol)
   Genes: BC07_RS16320 or BC07_RS16905

Genes: BC07_RS10255, BC07_RS17190, BC07_RS11055, BC07_RS23010, BC07_RS11155, BC07_RS07135, BC07_RS12395, BC07_RS20235, BC07_RS20230, BC07_RS22040, BC07_RS01440, BC07_RS04985, BC07_RS23495, BC07_RS17395, BC07_RS17390, BC07_RS17385, BC07_RS16320, BC07_RS16905, BC07_RS22890, BC07_RS04995, BC07_RS16230, BC07_RS15320, BC07_RS04905, BC07_RS10215, BC07_RS12365, BC07_RS00095, BC07_RS12080, BC07_RS07140, BC07_RS12075, BC07_RS19575, BC07_RS00090, BC07_RS16330, BC07_RS19305, BC07_RS00070, BC07_RS11150